One subsystem of AGORA 1.03 Dorea formicigenerans ATCC 27755, a genome-scale metabolic model of Dorea formicigenerans ATCC 27755: 10 reactions and 10 genes.

1. acyl-carrier protein synthase, EC 2.7.8.7
   apoprotein + CoA -> acyl carrier protein + H+ + adenosine 3,5-bismonophosphate(4-)  (cytosol)
   Genes: g.1356.peg.1187

2. Pantothenate Kinase, EC 2.7.1.33
   ATP + (R)-Pantothenate -> D-4-Phosphopantothenate + ADP + H+  (cytosol)
   Genes: 411461.4.peg.339

3. Phosphopantothenate-Cysteine Ligase, EC 6.3.2, 6.3.2.5
   D-4-Phosphopantothenate + ATP + L-cysteine -> N-((R)-4-Phosphopantothenoyl)-L-cysteine + AMP + H+ + Diphosphate  (cytosol)
   Genes: 411461.4.peg.2682

4. Phosphopantothenoylcysteine Decarboxylase, EC 4.1.1.36
   N-((R)-4-Phosphopantothenoyl)-L-cysteine + H+ -> CO2 + Pantetheine 4-phosphate  (cytosol)
   Genes: 411461.4.peg.2682

5. Phosphopantetheine Adenylyltransferase (Ec 2.7.7.3)
   ATP + H+ + Pantetheine 4-phosphate -> Dephospho-CoA + Diphosphate  (cytosol)
   Genes: 411461.4.peg.1455

6. Dephospho Coenzyme A Kinase, EC 2.7.1.24
   ATP + Dephospho-CoA -> ADP + CoA + H+  (cytosol)
   Genes: 411461.4.peg.1308

7. (R)-4-Phosphopantothenate:L-Cysteine Ligase Ec:6.3.2.5
   D-4-Phosphopantothenate + CTP + L-cysteine -> N-((R)-4-Phosphopantothenoyl)-L-cysteine + CMP + H+ + Diphosphate  (cytosol)
   Genes: g.1356.peg.1638

8. 2 dehydropantoate formaldehyde lyase 3 methyl 2 oxobutanoate forming
   2-Dehydropantoate <-> 3-methyl-2-oxobutanoate + formaldehyde  (cytosol)
   Genes: g.1356.peg.1690

9. 3-methyl-2-oxobutanoate hydroxymethyltransferase, EC 2.1.2.11
   3-methyl-2-oxobutanoate + H2O + 5,10-Methylenetetrahydrofolate -> 2-Dehydropantoate + 5,6,7,8-Tetrahydrofolate  (cytosol)
   Genes: g.1356.peg.1690

10. 2 dehydropantoate 2 reductase
   2-Dehydropantoate + H+ + NADPH <-> NADP+ + (R)-Pantoate  (cytosol)
   Genes: 411461.4.peg.1994 or 411461.4.peg.2084 or 411461.4.peg.365

Subsystem: CoA synthesis